Streptomycin biosynthesis - Rhodococcus sp. PAMC28705
KEGG pathway rhpm00521
Organism: Rhodococcus sp. PAMC28705 (Prokaryotes > Bacteria > Actinomycetota > Rhodococcus)
The steps and any description are KEGG's general ones. This genome's genes are matched to them by orthology.
Only part of this genome's gene assignments is listed here.
Class: Metabolism > Biosynthesis of other secondary metabolites

[Reactions]
* dTDP-glucose => dTDP-4-oxo-6-deoxy-D-glucose. dTDP-glucose <=> dTDP-4-oxo-6-deoxy-D-glucose + H2O (R06513, EC 4.2.1.46). Catalysed by dTDP-glucose 4,6-dehydratase: rfbB (E5769_04605).
